blankName (bioengtaltech/eciYali5-GEM): Pantothenate and CoA biosynthesis
Organism: Yarrowia lipolytica CLIB122
12 reactions and 10 genes.

- ATP [mitochondrion] + 3'-dephospho-CoA [mitochondrion] + 2.57974 prot_Q6C296 [cytoplasm] → ADP [mitochondrion] + H+_p+1 [mitochondrion] + CoA [mitochondrion]. dephospho-CoA kinase, encoded by YALI0F09625g.
- 2-acetyllactic acid [mitochondrion] + NADPH [mitochondrion] + H+_p+1 [mitochondrion] + 12.517 prot_Q6CAF8 [cytoplasm] → (R)-2,3-dihydroxy-3-methylbutanoate [mitochondrion] + NADP(+) [mitochondrion]. acetohydroxy acid isomeroreductase, encoded by YALI0D03135g.
- 5,10-methylenetetrahydrofolate [mitochondrion] + H2O [mitochondrion] + 3-methyl-2-oxobutanoate [mitochondrion] + 2.77408 prot_Q6CE35 [cytoplasm] → 2-dehydropantoate [mitochondrion] + THF [mitochondrion]. 3-methyl-2-oxobutanoate hydroxymethyltransferase, encoded by YALI0B18898g.
- ATP + pantetheine + 6.87579 prot_Q6C7T7 → H+_p+1 + ADP + pantetheine 4'-phosphate in the cytoplasm. ATP:pantothenate 4'-phosphotransferase, encoded by YALI0D25476g.
- H+_p+1 + NADPH + 2-dehydropantoate + 0.35014 prot_Q6C0X8 → NADP(+) + (R)-pantoate in the cytoplasm. 2-dehydropantoate 2-reductase, encoded by YALI0F20900g.
- ATP + beta-alanine + (R)-pantoate + 1.08464 prot_Q6CFK9 → H+_p+1 + diphosphate + (R)-pantothenate + AMP in the cytoplasm. pantothenate synthase, encoded by YALI0B06006g.
- H+_p+1 + ATP + pantetheine 4'-phosphate + 0.372439 prot_Q6C8I1 → diphosphate + 3'-dephospho-CoA in the cytoplasm. pantetheine-phosphate adenylyltransferase, encoded by YALI0D19426g.
- ATP + 3'-dephospho-CoA + 2.57974 prot_Q6C296 → H+_p+1 + ADP + CoA in the cytoplasm. dephospho-CoA kinase, encoded by YALI0F09625g.
- H+_p+1 + N-[(R)-4-phosphonopantothenoyl]-L-cysteine + 4.30163 prot_Q6C6T7 + 5.25402 prot_Q6CCV1 → CO2 + pantetheine 4'-phosphate in the cytoplasm. phosphopantothenoylcysteine decarboxylase, encoded by YALI0E06413g and YALI0C06281g.
- ATP + (R)-pantothenate + 2.85325 prot_Q6C7T7 → H+_p+1 + ADP + (R)-4'-phosphopantothenic acid in the cytoplasm. pantothenate kinase, encoded by YALI0D25476g.
- CTP + L-cysteine + (R)-4'-phosphopantothenic acid + 3.66178 prot_Q6CCS2 → H+_p+1 + diphosphate + N-[(R)-4-phosphonopantothenoyl]-L-cysteine + CMP in the cytoplasm. phosphopantothenate-cysteine ligase, encoded by YALI0C06996g.
- ATP + N-pantothenoylcysteine + 6.87579 prot_Q6C7T7 → H+_p+1 + ADP + N-[(R)-4-phosphonopantothenoyl]-L-cysteine in the cytoplasm. ATP:pantothenate 4'-phosphotransferase, encoded by YALI0D25476g.

Genes: YALI0F09625g, YALI0F20900g, YALI0B18898g, YALI0D19426g, YALI0D25476g, YALI0B06006g, YALI0C06996g, YALI0E06413g, YALI0C06281g, YALI0D03135g